SRR9221959.asm1 (Gibbons-Lab/2021_microbiome_course_data): Redox Metabolism
Organism: an organism or community that the file does not name
4 reactions and 4 genes.
The model file names no subsystems; reactions are grouped by the subsystem or pathway that their identifiers have in BiGG, VMH, KEGG or MetaCyc, so a group may be only a fragment of its pathway.

- Formaldehyde + H2O + NAD+ -> Formate + 2 H+ + NADH in the cytosol. Aldehyde dehydrogenase  formaldehyde  NAD (EC 1.2.1.46), encoded by k79_38_101. Rhea 16425, 16426; KEGG R00604; MetaNetX MNXR95732.
- Ethanolamine + Reduced FMN + O2 -> Acetaldehyde + FMN C17H19N4O9P + Nitrite + 6 H+ in the cytosol. Nitronate Monooxygenase, encoded by k79_138_117.
- Carboxymycobactin T (R=8 carbon, final carbon is carboxyl group) [cytosol] + Iron (Fe3+) [extracellular space] -> Iron(III) chelated carboxymycobactin T (R=8 carbon, final carbon is carboxyl group) [cytosol]. CMCBTFL, encoded by k79_106_10 and k79_96_15. MetaNetX MNXR96798.
- Iron(III) chelated carboxymycobactin T (R=8 carbon, final carbon is carboxyl group) -> Carboxymycobactin T (R=8 carbon, final carbon is carboxyl group) + Iron (Fe3+) + H+ in the cytosol. CMCBTFU, encoded by k79_106_10 and k79_96_15. MetaNetX MNXR96799.

Genes: k79_38_101, k79_106_10, k79_96_15, k79_138_117